Lactobacillus equigenerosi DSM 18793 = JCM 14505 (Tjmoutinho/Lactobacillus): Pyrimidine metabolism
Organism: Limosilactobacillus equigenerosi DSM 18793 = JCM 14505
36 reactions and 41 genes.
The model file names no subsystems; reactions are grouped by the subsystem or pathway that their identifiers have in BiGG, VMH, KEGG or MetaCyc, so a group may be only a fragment of its pathway.

reaction | equation | compartment | EC | gene rule | PMID
ATP:CMP phosphotransferase | ATP + CMP + H+ <=> ADP + CDP | cytosol | 2.7.4.14, 2.7.4.25 | 1423742_._3_._peg_._978 | -
2'-Deoxycytidine diphosphate:oxidized-thioredoxin 2'-oxidoreductase | CDP + trdrd => H2O + dCDP + trdox | cytosol | 1.17.4.1 | (1423742_._3_._peg_._119 or 1423742_._3_._peg_._120 or 1423742_._3_._peg_._121 or 1423742_._3_._peg_._122 or 1423742_._3_._peg_._123) and 1423742_._3_._peg_._124 and 1423742_._3_._peg_._266 | -
ATP:dCMP phosphotransferase | ATP + H+ + dCMP <=> ADP + dCDP | cytosol | 2.7.4.14, 2.7.4.25 | 1423742_._3_._peg_._978 | -
NADPH:oxidized-thioredoxin oxidoreductase | NADPH + H+ + trdox <=> NADP + trdrd | cytosol | 1.6.4.5, 1.8.1.9 | 1423742_._3_._peg_._235 or 1423742_._3_._peg_._63 | -
2'-Deoxyuridine 5'-diphosphate:oxidized-thioredoxin 2'-oxidoreductase | UDP + trdrd => H2O + dUDP + trdox | cytosol | 1.17.4.1 | (1423742_._3_._peg_._119 or 1423742_._3_._peg_._120 or 1423742_._3_._peg_._121 or 1423742_._3_._peg_._122 or 1423742_._3_._peg_._123) and 1423742_._3_._peg_._124 and 1423742_._3_._peg_._266 | -
ATP:dUMP phosphotransferase | ATP + H+ + dUMP <=> ADP + dUDP | cytosol | 2.7.4.4, 2.7.4.9 | 1423742_._3_._peg_._845 | -
Orotidine-5'-phosphate:diphosphate phospho-alpha-D-ribosyl-transferase | PRPP + Orotate => PPi + H+ + Orotidylic acid | cytosol | 2.4.2.10 | 1423742_._3_._peg_._794 | -
orotidine-5'-phosphate carboxy-lyase (UMP-forming) | H+ + Orotidylic acid => CO2 + UMP | cytosol | 4.1.1.23 | 1423742_._3_._peg_._793 | -
GTP:uridine 5'-phosphotransferase | GTP + Uridine <=> GDP + H+ + UMP | cytosol | 2.7.1.48 | 1423742_._3_._peg_._1064 | -
ATP:UMP phosphotransferase | ATP + H+ + UMP <=> ADP + UDP | cytosol | 2.7.4.14, 2.7.4.22, 2.7.4.4 | 1423742_._3_._peg_._467 or 1423742_._3_._peg_._845 | -
ATP:uridine 5'-phosphotransferase | ATP + Uridine <=> ADP + H+ + UMP | cytosol | 2.7.1.48 | 1423742_._3_._peg_._1064 | -
ITP:uridine 5'-phosphotransferase | ITP + Uridine <=> H+ + IDP + UMP | cytosol | 2.7.1.48 | 1423742_._3_._peg_._1064 | -
ITP:cytidine 5'-phosphotransferase | ITP + Cytidine <=> CMP + H+ + IDP | cytosol | 2.7.1.48 | 1423742_._3_._peg_._978 | -
(S)-Dihydroorotate amidohydrolase | H2O + S-Dihydroorotate <=> H+ + N-Carbamoyl-L-aspartate | cytosol | 3.5.2.3 | 1423742_._3_._peg_._787 | -
GTP:cytidine 5'-phosphotransferase | GTP + Cytidine <=> GDP + CMP + H+ | cytosol | 2.7.1.-, 2.7.1.48 | 1423742_._3_._peg_._1064 | -
UTP:L-glutamine amido-ligase (ADP-forming) | H2O + ATP + L-Glutamine + UTP => ADP + Phosphate + L-Glutamate + CTP + 2 H+ | cytosol | 6.3.4.2 | 1423742_._3_._peg_._1366 or 1423742_._3_._peg_._441 | -
UTP:ammonia ligase(ADP-forming) | ATP + NH3 + UTP <=> ADP + Phosphate + CTP + 2 H+ | cytosol | 6.3.4.2 | 1423742_._3_._peg_._1366 or 1423742_._3_._peg_._441 | -
5-Methylcytosine aminohydrolase | H2O + H+ + 5-Methylcytosine => NH3 + Thymine | cytosol | 3.5.4.1 | 1423742_._3_._peg_._686 or 1423742_._3_._peg_._687 or 1423742_._3_._peg_._688 | -
hydrogen-carbonate:L-glutamine amido-ligase (ADP-forming, carbamate-phosphorylating) | H2O + 2 ATP + L-Glutamine + H2CO3 => 2 ADP + Phosphate + L-Glutamate + 2 H+ + Carbamoylphosphate | cytosol | 6.3.5.5 | (1423742_._3_._peg_._770 or 1423742_._3_._peg_._788) and (1423742_._3_._peg_._771 or 1423742_._3_._peg_._789 or 1423742_._3_._peg_._790 or 1423742_._3_._peg_._791) | -
Carbamoyl-phosphate:L-aspartate carbamoyltransferase | L-Aspartate + Carbamoylphosphate => Phosphate + H+ + N-Carbamoyl-L-aspartate | cytosol | 2.1.3.2 | 1423742_._3_._peg_._785 or 1423742_._3_._peg_._786 | -
ATP:cytidine 5'-phosphotransferase | ATP + Cytidine <=> ADP + CMP + H+ | cytosol | 2.7.1.-, 2.7.1.213, 2.7.1.48 | 1423742_._3_._peg_._1064 | -
UTP:cytidine 5'-phosphotransferase | UTP + Cytidine <=> UDP + CMP + H+ | cytosol | 2.7.1.48 | 1423742_._3_._peg_._1064 | -
ATP:thymidine 5'-phosphotransferase | ATP + Thymidine <=> ADP + H+ + dTMP | cytosol | 2.7.1.21 | 1423742_._3_._peg_._1607 | -
ATP:dTMP phosphotransferase | ATP + H+ + dTMP <=> ADP + dTDP | cytosol | 2.7.4.12, 2.7.4.13, 2.7.4.9 | 1423742_._3_._peg_._111 or 1423742_._3_._peg_._112 | -
Deoxycytidine aminohydrolase | H2O + H+ + Deoxycytidine => NH3 + Deoxyuridine | cytosol | 3.5.4.14, 3.5.4.5 | 1423742_._3_._peg_._835 | -
ATP:deoxyuridine 5'-phosphotransferase | ATP + Deoxyuridine <=> ADP + H+ + dUMP | cytosol | 2.7.1.21 | 1423742_._3_._peg_._1607 | -
5,10-Methylenetetrahydrofolate:dUMP C-methyltransferase | 5-10-Methylenetetrahydrofolate + dUMP => dTMP + Dihydrofolate | cytosol | 2.1.1.45 | - | -
dCTP aminohydrolase (dUMP-forming) | PPi + NH3 + H+ + dUMP => 2 H2O + dCTP | cytosol | 3.5.4.30 | - | -
deoxyuridine:orthophosphate 2-deoxy-D-ribosyltransferase | Phosphate + Deoxyuridine <=> Uracil + deoxyribose-1-phosphate | cytosol | 2.4.2.1, 2.4.2.23, 2.4.2.3 | 1423742_._3_._peg_._961 or 1423742_._3_._peg_._664 | -
uracil hydro-lyase (adding D-ribose 5-phosphate;pseudouridine-5'-phosphate-forming) | Uracil + ribose-5-phosphate => H2O + Pseudouridine 5'-phosphate | cytosol | 3.2.-.-, 4.2.1.70 | 1423742_._3_._peg_._769 and 1423742_._3_._peg_._984 | -
UMP:diphosphate phospho-alpha-D-ribosyltransferase | Uracil + PRPP => PPi + H+ + UMP | cytosol | 2.4.2.9 | (1423742_._3_._peg_._1611 or 1423742_._3_._peg_._1612) and 1423742_._3_._peg_._388 | -
Uridine:phosphate alpha-D-ribosyltransferase | Phosphate + Uridine <=> Uracil + Ribose 1-phosphate | cytosol | 2.4.2.2, 2.4.2.3 | 1423742_._3_._peg_._664 | -
Cytidine:orthophosphate alpha-D-ribosyltransferase | Phosphate + Cytidine <=> Cytosine + Ribose 1-phosphate | cytosol | 2.4.2.2 | 1423742_._3_._peg_._664 | -
Cytosine aminohydrolase | H2O + H+ + Cytosine => NH3 + Uracil | cytosol | 3.5.4.1 | 1423742_._3_._peg_._686 or 1423742_._3_._peg_._687 or 1423742_._3_._peg_._688 | -
Cytidine aminohydrolase | H2O + H+ + Cytidine => NH3 + Uridine | cytosol | 3.5.4.5 | 1423742_._3_._peg_._835 | -
dUTP nucleotidohydrolase | H2O + dUTP => PPi + 2 H+ + dUMP | cytosol | 3.6.1.19, 3.6.1.23 | 1423742_._3_._peg_._1428 | -

Genes: 1423742_._3_._peg_._978, 1423742_._3_._peg_._793, 1423742_._3_._peg_._686, 1423742_._3_._peg_._687, 1423742_._3_._peg_._688, 1423742_._3_._peg_._794, 1423742_._3_._peg_._787, 1423742_._3_._peg_._1064, 1423742_._3_._peg_._1607, 1423742_._3_._peg_._769, 1423742_._3_._peg_._984, 1423742_._3_._peg_._1611, 1423742_._3_._peg_._1612, 1423742_._3_._peg_._388, 1423742_._3_._peg_._1366, 1423742_._3_._peg_._441, 1423742_._3_._peg_._785, 1423742_._3_._peg_._786, 1423742_._3_._peg_._770, 1423742_._3_._peg_._788, 1423742_._3_._peg_._771, 1423742_._3_._peg_._789, 1423742_._3_._peg_._790, 1423742_._3_._peg_._791, 1423742_._3_._peg_._664, 1423742_._3_._peg_._845, 1423742_._3_._peg_._835, 1423742_._3_._peg_._119, 1423742_._3_._peg_._120, 1423742_._3_._peg_._121, 1423742_._3_._peg_._122, 1423742_._3_._peg_._123, 1423742_._3_._peg_._124, 1423742_._3_._peg_._266, 1423742_._3_._peg_._467, 1423742_._3_._peg_._961, 1423742_._3_._peg_._1428, 1423742_._3_._peg_._111, 1423742_._3_._peg_._112, 1423742_._3_._peg_._235, 1423742_._3_._peg_._63